One carbon pool by folate in Microcystis aeruginosa PCC 9806
Subsystem of Microcystis_aeruginosa_PCC_9806_net_KBase_model (jackmeersman/ComputationalBiologyResearch), a genome-scale metabolic model of Microcystis aeruginosa PCC 9806. It holds 10 reactions and 5 genes.
The model file names no subsystems; reactions are grouped by the subsystem or pathway that their identifiers have in BiGG, VMH, KEGG or MetaCyc, so a group may be only a fragment of its pathway.

1. 5-methyltetrahydrofolate:NADP+ oxidoreductase (rxn00910_c0), EC 1.5.1.20
   NADP + 5-Methyltetrahydrofolate ⇌ NADPH + H+ + 5-10-Methylenetetrahydrofolate  (cytosol_0)
   Genes: kb|g.24953.CDS.3168

2. 5,10-methylenetetrahydrofolate:NADP+ oxidoreductase (rxn00907_c0), EC 1.5.1.5
   NADP + 5-10-Methylenetetrahydrofolate ⇌ NADPH + 5-10-Methenyltetrahydrofolate  (cytosol_0)
   Genes: (kb|g.24953.CDS.1778) and (kb|g.24953.CDS.1778)

3. 5,10-Methenyltetrahydrofolate 5-hydrolase(decyclizing) (rxn01211_c0), EC 3.5.4.9
   H2O + 5-10-Methenyltetrahydrofolate ⇌ H+ + 10-Formyltetrahydrofolate  (cytosol_0)
   Genes: (kb|g.24953.CDS.1778) and (kb|g.24953.CDS.1778)

4. rxn03005 (rxn03005_c0), EC 2.1.2.2
   2 H+ + Tetrahydrofolate + N-Formyl-GAR ⇌ H2O + 5-10-Methenyltetrahydrofolate + GAR  (cytosol_0)
   Genes: kb|g.24953.CDS.221

5. S Aminomethyldihydrolipoylprotein 6S tetrahydrofolate aminomethyltransferase ammonia forming (rxn01652_c0), EC 2.1.2.10
   H2O + 5-10-Methenyltetrahydrofolate ⇌ H+ + 5-Formyltetrahydrofolate  (cytosol_0)
   Genes: kb|g.24953.CDS.221

6. 5-Formyltetrahydrofolate:L-glutamate N-formiminotransferase (rxn02283_c0), EC 2.1.2.5
   L-Glutamate + 5-Formyltetrahydrofolate ⇌ H+ + Tetrahydrofolate + N-Formyl-L-glutamate  (cytosol_0)
   Genes: kb|g.24953.CDS.3300

7. 5-Formyltetrahydrofolate cyclo-ligase (ADP-forming) (rxn01653_c0), EC 6.3.3.2
   ATP + 5-Formyltetrahydrofolate → ADP + Phosphate + 5-10-Methenyltetrahydrofolate  (cytosol_0)
   Genes: kb|g.24953.CDS.1693

8. 5-methyltetrahydrofolate:NAD+ oxidoreductase (rxn04954_c0), EC 1.5.1.20
   NAD + 5-Methyltetrahydrofolate ⇌ NADH + H+ + 5-10-Methylenetetrahydrofolate  (cytosol_0)
   Genes: kb|g.24953.CDS.3168

9. 5,6,7,8-Tetrahydrofolate:NADP+ oxidoreductase (rxn00686_c0), EC 1.5.1.3
   H+ + Dihydrofolate + NADPH → Tetrahydrofolate + NADP  (cytosol_0)
   Genes: unknown gene

10. 5,6,7,8-Tetrahydrofolate:NAD+ oxidoreductase (rxn14120_c0), EC 1.5.1.3
   Folate + 2 NADH + 2 H+ → 2 NAD + Tetrahydrofolate  (cytosol_0)
   Genes: unknown gene